Glycolysis / Gluconeogenesis in Corynebacterium diphtheriae (strain HC01)
Subsystem of Path2Models BMID000000141628, a genome-scale metabolic model of Corynebacterium diphtheriae (strain HC01). It holds 39 reactions and 59 genes.
The model assigns no subsystems; reactions are grouped by the KEGG pathway of their KEGG reaction, so a group may be only a fragment of its pathway. Arrows are two-way because the pipeline did not curate directions.

- D-fructofuranose 1,6-bisphosphate(4-) <=> D-glyceraldehyde 3-phosphate + glycerone phosphate in the intracellular. D-fructose-1,6-bisphosphate D-glyceraldehyde-3-phosphate-lyase (glycerone-phosphate-forming) (EC 4.1.2.13), encoded by CDHC01_1986 or MetaCyc_GHQ6_2041_MONOMER. KEGG R01068, R01070.
- H(+) + NADH(2-) + 3-phosphonato-D-glyceroyl phosphate(4-) <=> D-glyceraldehyde 3-phosphate + NAD(+) + phosphate in the intracellular. D-glyceraldehyde-3-phosphate:NAD+ oxidoreductase (phosphorylating) (EC 1.2.1.12, 1.2.1.13, 1.2.1.59), encoded by CDHC01_0802 or CDHC01_1238 or MetaCyc_GHQ6_824_MONOMER or MetaCyc_GHQ6_825_MONOMER or MetaCyc_GHQ6_1272_MONOMER. KEGG R01061.
- glycerone phosphate <=> D-glyceraldehyde 3-phosphate in the intracellular. D-glyceraldehyde-3-phosphate aldose-ketose-isomerase (EC 5.3.1.1), encoded by CDHC01_1236 or MetaCyc_GHQ6_1270_MONOMER. KEGG R01015.
- H(+) + 3-phosphonato-D-glyceroyl phosphate(4-) + NADPH <=> NADP(+) + D-glyceraldehyde 3-phosphate + phosphate in the intracellular. D-glyceraldehyde-3-phosphate:NADP+ oxidoreductase (phosphorylating) (EC 1.2.1.13, 1.2.1.59), encoded by CDHC01_0802 or CDHC01_1238 or MetaCyc_GHQ6_824_MONOMER or MetaCyc_GHQ6_825_MONOMER or MetaCyc_GHQ6_1272_MONOMER. KEGG R01063.
- H2O + NADP(+) + D-glyceraldehyde 3-phosphate <=> 2 H(+) + 3-phospho-D-glycerate + NADPH in the intracellular. D-glyceraldehyde 3-phosphate:NADP+ oxidoreductase (EC 1.2.1.9), encoded by MetaCyc_GHQ6_824_MONOMER or MetaCyc_GHQ6_825_MONOMER or MetaCyc_GHQ6_1272_MONOMER. KEGG R01058.
- 3-phospho-D-glycerate <=> 2-phospho-D-glycerate in the intracellular. 2-Phospho-D-glycerate 2,3-phosphomutase (EC 5.4.2.1, 5.4.2.4), encoded by CDHC01_0328 or CDHC01_1614 or CDHC01_1707 or CDHC01_2135 or MetaCyc_GHQ6_342_MONOMER or MetaCyc_GHQ6_364_MONOMER or MetaCyc_GHQ6_1651_MONOMER or MetaCyc_GHQ6_1747_MONOMER or MetaCyc_GHQ6_2194_MONOMER. KEGG R01518.
- H2O + phosphoenolpyruvate <=> 2-phospho-D-glycerate in the intracellular. 2-phospho-D-glycerate hydro-lyase (phosphoenolpyruvate-forming) (EC 4.2.1.11), encoded by CDHC01_0825 or MetaCyc_GHQ6_849_MONOMER. KEGG R00658.
- 3-phosphonato-D-glyceroyl phosphate(4-) + ADP <=> 3-phospho-D-glycerate + ATP in the intracellular. ATP:3-phospho-D-glycerate 1-phosphotransferase (EC 2.7.2.3), encoded by CDHC01_1237 or MetaCyc_GHQ6_1271_MONOMER. KEGG R01512.
- H(+) + NADPH + acetaldehyde <=> ethanol + NADP(+) in the intracellular. Ethanol:NADP+ oxidoreductase (EC 1.1.1.1, 1.1.1.184, 1.1.1.191, 1.1.1.2, 1.1.1.21, 1.1.1.215, 1.1.1.263, 1.1.1.265, 1.1.1.283, 1.1.1.71, 1.1.1.72, 1.1.1.79, 1.1.1.91), encoded by CDHC01_2008. KEGG R00746.
- H(+) + NADH(2-) + acetaldehyde <=> ethanol + NAD(+) in the intracellular. ethanol:NAD+ oxidoreductase (EC 1.1.1.1, 1.1.1.6, 1.1.1.71, 1.1.1.78), encoded by CDHC01_2008. KEGG R00754.
- 2 H(+) + 2 ferrocytochrome c + acetaldehyde <=> 2 ferricytochrome c + ethanol in the intracellular. ethanol:cytochrome c oxidoreductase (EC 1.1.2.8), encoded by CDHC01_2008. KEGG R05198.
- 2 H(+) + 2 a reduced cytochrome cL + acetaldehyde <=> ethanol + 2 Cytochrome cL in the intracellular. ethanol:cytochrome c oxidoreductase (EC 1.1.2.7), encoded by CDHC01_2008. KEGG R09127.
- H(+) + NADH(2-) + pyruvate <=> (S)-lactate + NAD(+) in the intracellular. (S)-Lactate:NAD+ oxidoreductase (EC 1.1.1.27), encoded by CDHC01_0367 or CDHC01_2145 or MetaCyc_GHQ6_381_MONOMER or MetaCyc_GHQ6_2204_MONOMER. KEGG R00703.
- H(+) + NADH(2-) + Enzyme N6-(lipoyl)lysine <=> dihydrolipoylprotein + NAD(+) in the intracellular. enzyme N6-(dihydrolipoyl)lysine:NAD+ oxidoreductase (EC 1.8.1.4), encoded by CDHC01_0308 or CDHC01_0585 or CDHC01_1575 or CDHC01_1623. KEGG R07618.
- dihydrolipoylprotein + acetyl-CoA(4-) <=> CoA + [Dihydrolipoyllysine-residue acetyltransferase] S-acetyldihydrolipoyllysine in the intracellular. acetyl-CoA:enzyme N6-(dihydrolipoyl)lysine S-acetyltransferase (EC 2.3.1.12), encoded by CDHC01_0308 or CDHC01_0585 or CDHC01_1623. KEGG R02569.
- H(+) + [Dihydrolipoyllysine-residue acetyltransferase] S-acetyldihydrolipoyllysine + Thiamine diphosphate <=> 2-Hydroxyethyl-ThPP + Enzyme N6-(lipoyl)lysine in the intracellular. R03270 (EC 1.2.4.1), encoded by CDHC01_1623 or CDHC01_0308 or CDHC01_0585. KEGG R03270.
- H(+) + H(+) + pyruvate + Thiamine diphosphate <=> CO(2) + 2-Hydroxyethyl-ThPP in the intracellular. pyruvate:thiamin diphosphate acetaldehydetransferase (decarboxylating) (EC 1.2.4.1, 2.2.1.6, 4.1.1.1), encoded by CDHC01_1623 or CDHC01_1008 or CDHC01_1009 or CDHC01_0308 or CDHC01_0585 or MetaCyc_GHQ6_1661_MONOMER or MetaCyc_GHQ6_1912_MONOMER. KEGG R00014.
- H(+) + oxaloacetate + GTP <=> CO(2) + GDP(2-) + phosphoenolpyruvate in the intracellular. GTP:oxaloacetate carboxy-lyase (adding GTP;phosphoenolpyruvate-forming) (EC 4.1.1.32), encoded by CDHC01_2067 or CDHC01_1033 or MetaCyc_GHQ6_1061_MONOMER or MetaCyc_GHQ6_2126_MONOMER. KEGG R00431.
- H(+) + CO(2) + phosphoenolpyruvate + IDP <=> ITP(3-) + oxaloacetate in the intracellular. ITP:oxaloacetate carboxy-lyase (adding ITP; phosphoenolpyruvate-forming) (EC 4.1.1.32, 4.1.1.49), encoded by CDHC01_2067 or CDHC01_1033. KEGG R00726.
- CO(2) + ADP + phosphoenolpyruvate <=> ATP + oxaloacetate in the intracellular. ATP:oxaloacetate carboxy-lyase (transphosphorylating;phosphoenolpyruvate-forming) (EC 4.1.1.49), encoded by CDHC01_1033 or CDHC01_2067 or MetaCyc_GHQ6_1061_MONOMER or MetaCyc_GHQ6_2126_MONOMER. KEGG R00341.
- H(+) + CO(2) + reduced ferredoxin + acetyl-CoA(4-) <=> CoA + oxidized ferredoxin + pyruvate in the intracellular. pyruvate:ferredoxin 2-oxidoreductase (CoA-acetylating) (EC 1.2.7.-, 1.2.7.1), encoded by CDHC01_0308 or CDHC01_0321 or CDHC01_0585 or CDHC01_1623. KEGG R01196.
- pyruvate + ATP <=> H(+) + ADP + phosphoenolpyruvate in the intracellular. ATP:pyruvate 2-O-phosphotransferase (EC 2.7.1.40), encoded by CDHC01_1491 or CDHC01_1717 or MetaCyc_GHQ6_1528_MONOMER. KEGG R00200.
- H2O + acetaldehyde + NAD(+) <=> 2 H(+) + NADH(2-) + acetate in the intracellular. Acetaldehyde:NAD+ oxidoreductase (EC 1.17.1.4, 1.2.1.18, 1.2.1.19, 1.2.1.21, 1.2.1.22, 1.2.1.24, 1.2.1.28, 1.2.1.3, 1.2.1.31, 1.2.1.32, 1.2.1.36, 1.2.1.39, 1.2.1.41, 1.2.1.46, 1.2.1.47, 1.2.1.48, 1.2.1.5, 1.2.1.69, 1.2.1.8, 1.5.1.12), encoded by MetaCyc_GHQ6_2064_MONOMER or MetaCyc_GHQ6_2278_MONOMER. KEGG R00710.
- H2O + NADP(+) + acetaldehyde <=> 2 H(+) + acetate + NADPH in the intracellular. Acetaldehyde:NADP+ oxidoreductase (EC 1.2.1.3, 1.2.1.4, 1.2.1.5), no gene assigned. KEGG R00711.
- H(+) + D-fructofuranose 1,6-bisphosphate(4-) + ADP <=> ATP + beta-D-fructofuranose 6-phosphate(2-) in the intracellular. ATP:D-fructose-6-phosphate 1-phosphotransferase (EC 2.7.1.11), encoded by CDHC01_0998 or CDHC01_0845 or MetaCyc_GHQ6_1023_MONOMER or MetaCyc_GHQ6_1416_MONOMER. KEGG R00756, R04779.
- H2O + D-fructofuranose 1,6-bisphosphate(4-) <=> beta-D-fructofuranose 6-phosphate(2-) + phosphate in the intracellular. D-Fructose-1,6-bisphosphate 1-phosphohydrolase (EC 3.1.3.11), encoded by CDHC01_0845 or CDHC01_0998 or MetaCyc_GHQ6_870_MONOMER. KEGG R00762, R04780.
- beta-D-fructofuranose 6-phosphate(2-) <=> alpha-D-glucose 6-phosphate(2-) in the intracellular. alpha-D-Glucose 6-phosphate ketol-isomerase (EC 5.3.1.9), encoded by CDHC01_0745 or MetaCyc_GHQ6_768_MONOMER. KEGG R02740.
- alpha-D-glucose 6-phosphate(2-) <=> alpha-D-glucose 1-phosphate(2-) in the intracellular. alpha-D-Glucose 1-phosphate 1,6-phosphomutase (EC 5.4.2.10, 5.4.2.2, 5.4.2.5, 5.4.2.6, 5.4.2.8), encoded by CDHC01_1793 or MetaCyc_GHQ6_1840_MONOMER. KEGG R00959.
- alpha-D-glucose 6-phosphate(2-) <=> beta-D-glucose 6-phosphate(2-) in the intracellular. alpha-D-Glucose 6-phosphate ketol-isomerase (EC 5.1.3.15, 5.3.1.9), encoded by CDHC01_0745 or CDHC01_2224. KEGG R02739.
- beta-D-fructofuranose 6-phosphate(2-) <=> beta-D-glucose 6-phosphate(2-) in the intracellular. D-glucose-6-phosphate aldose-ketose-isomerase (EC 5.3.1.9), encoded by CDHC01_0745 or MetaCyc_GHQ6_768_MONOMER. KEGG R00771, R03321.
- H(+) + beta-D-glucose 6-phosphate(2-) + ADP <=> beta-D-glucose + ATP in the intracellular. ATP:beta-D-glucose 6-phosphotransferase (EC 2.7.1.1, 2.7.1.2), encoded by CDHC01_0456 or CDHC01_1556 or CDHC01_1348 or MetaCyc_GHQ6_1593_MONOMER. KEGG R01600.
- beta-D-glucose + an oligophosphate <=> an oligophosphate + beta-D-glucose 6-phosphate(2-) in the intracellular. Polyphosphate:D-glucose 6-phosphotransferase (EC 2.7.1.63), encoded by CDHC01_1348 or CDHC01_0456 or CDHC01_1556. KEGG R02187.
- an oligophosphate + alpha-D-glucose <=> an oligophosphate + alpha-D-glucose 6-phosphate(2-) in the intracellular. Polyphosphate:D-glucose 6-phosphotransferase (EC 2.7.1.63), encoded by CDHC01_1348 or CDHC01_0456 or CDHC01_1556. KEGG R02189.
- H(+) + alpha-D-glucose 6-phosphate(2-) + ADP <=> ATP + alpha-D-glucose in the intracellular. ATP:alpha-D-glucose 6-phosphotransferase (EC 2.7.1.1, 2.7.1.2), encoded by CDHC01_0456 or CDHC01_1556 or CDHC01_1348. KEGG R01786.
- H2O + alpha-D-glucose 6-phosphate(2-) <=> phosphate + alpha-D-glucose in the intracellular. alpha-D-Glucose 6-phosphate phosphohydrolase (EC 3.1.3.9), encoded by CDHC01_0456 or CDHC01_1348 or CDHC01_1556. KEGG R01788.
- H(+) + AMP + alpha-D-glucose 6-phosphate(2-) <=> ADP + alpha-D-glucose in the intracellular. ADP:D-glucose 6-phosphotransferase (EC 2.7.1.147), encoded by CDHC01_0456 or CDHC01_1348 or CDHC01_1556. KEGG R09085.
- beta-D-glucose <=> alpha-D-glucose in the intracellular. D-glucose 1-epimerase (EC 5.1.3.3), no gene assigned. KEGG R01602.
- H(+) + AMP + beta-D-glucose 6-phosphate(2-) <=> beta-D-glucose + ADP in the intracellular. ADP:D-glucose 6-phosphotransferase (EC 2.7.1.147), encoded by CDHC01_0456 or CDHC01_1348 or CDHC01_1556. KEGG R09086.
- H(+) + AMP + D-fructofuranose 1,6-bisphosphate(4-) <=> ADP + beta-D-fructofuranose 6-phosphate(2-) in the intracellular. ADP:D-fructose-6-phosphate 1-phosphotransferase (EC 2.7.1.146), encoded by CDHC01_0845 or CDHC01_0998. KEGG R05805, R09084.